Cardiolipin Biosynthesis CL(i-12:0/i-17:0/i-24:0/i-15:0) (SMP0052992, PW053900)

Organism: Homo sapiens
Category: Disease

Summary
Cardiolipin (CL) is an important component of the inner mitochondrial membrane where it constitutes about 20% of the total lipid composition. It is essential for the optimal function of numerous enzymes that are involved in mitochondrial energy metabolism. (Wikipedia) Cardiolipin biosynthesis occurs mainly in the mitochondria, but there also exists an alternative synthesis route for CDP-diacylglycerol that takes place in the endoplasmic reticulum. This second route may supplement this pathway. All membrane-localized enzymes are coloured dark green in the image. First, dihydroxyacetone phosphate (or glycerone phosphate) from glycolysis is used by the cytosolic enzyme glycerol-3-phosphate dehydrogenase [NAD(+)] to synthesize sn-glycerol 3-phosphate. Second, the mitochondrial outer membrane enzyme glycerol-3-phosphate acyltransferase esterifies an acyl-group to the sn-1 position of sn-glycerol 3-phosphate to form 1-acyl-sn-glycerol 3-phosphate (lysophosphatidic acid or LPA). Third, the enzyme 1-acyl-sn-glycerol-3-phosphate acyltransferase converts LPA into phosphatidic acid (PA or 1,2-diacyl-sn-glycerol 3-phosphate) by esterifying an acyl-group to the sn-2 position of the glycerol backbone. PA is then transferred to the inner mitochondrial membrane to continue cardiolipin synthesis. Fourth, magnesium-dependent phosphatidate cytidylyltransferase catalyzes the conversion of PA into CDP-diacylglycerol. Fifth, CDP-diacylglycerol--glycerol-3-phosphate 3-phosphatidyltransferase synthesizes phosphatidylglycerophosphate (PGP). Sixth, phosphatidylglycerophosphatase and protein-tyrosine phosphatase dephosphorylates PGP to form phosphatidylglycerol (PG). Last, cardiolipin synthase catalyzes the synthesis of cardiolipin by transferring a phosphatidyl group from a second CDP-diacylglycerol to PG. It requires a divalent metal cation cofactor. Newly synthesized cardiolipins undergo remodeling, a process carried out by the enzyme tafazzin. A mutated tafazzin gene disrupts this post-synthetic remodeling and causes Barth syndrome (BTHS), an X-linked human disease (PMID: 16973164). BTHS patients seem to lack acyl specificity and consequently, many potential cardiolipin species can exist (PMID: 16226238).

Proteins
Phosphatidate cytidylyltransferase 2 (CDS2, O95674); Cardiolipin synthase (CRLS1, Q9UJA2); CDP-diacylglycerol--glycerol-3-phosphate 3-phosphatidyltransferase, mitochondrial (PGS1, Q32NB8); Glycerol-3-phosphate acyltransferase 1, mitochondrial (GPAM, Q9HCL2); Glycerol-3-phosphate dehydrogenase [NAD(+)], cytoplasmic (GPD1, P21695); Phosphatidylglycerophosphatase and protein-tyrosine phosphatase 1 (PTPMT1, Q8WUK0); 1-acyl-sn-glycerol-3-phosphate acyltransferase epsilon (AGPAT5, Q9NUQ2)

Metabolites
CDP-DG(i-12:0/i-17:0); CDP-DG(i-24:0/i-15:0); CL(i-12:0/i-17:0/i-24:0/i-15:0); Coenzyme A; Cytidine monophosphate; Cytidine triphosphate; Dihydroxyacetone phosphate; Glycerol 3-phosphate; Hydrogen Ion; Isododecanoyl-CoA; Isoheptadecanoyl-CoA; LPA(i-12:0/0:0); NAD; NADH; PA(i-12:0/i-17:0); PG(i-12:0/i-17:0); PGP(i-12:0/i-17:0); Phosphate; Pyrophosphate; Water

Reactions and transport
1. NADH + Dihydroxyacetone phosphate + Hydrogen Ion => NAD + Glycerol 3-phosphate; catalysed by Glycerol-3-phosphate dehydrogenase [NAD(+)], cytoplasmic (GPD1)
2. Isododecanoyl-CoA + Glycerol 3-phosphate => Coenzyme A + LPA(i-12:0/0:0); catalysed by Glycerol-3-phosphate acyltransferase 1, mitochondrial (GPAM)
3. LPA(i-12:0/0:0) + Isoheptadecanoyl-CoA => Coenzyme A + PA(i-12:0/i-17:0); catalysed by 1-acyl-sn-glycerol-3-phosphate acyltransferase epsilon (AGPAT5)
4. Cytidine triphosphate + PA(i-12:0/i-17:0) => CDP-DG(i-12:0/i-17:0) + Pyrophosphate; catalysed by Phosphatidate cytidylyltransferase 2 (CDS2); EC 2.7.7.41
5. CDP-DG(i-12:0/i-17:0) + Glycerol 3-phosphate => Cytidine monophosphate + PGP(i-12:0/i-17:0); catalysed by CDP-diacylglycerol--glycerol-3-phosphate 3-phosphatidyltransferase, mitochondrial (PGS1); EC 2.7.8.5
6. PGP(i-12:0/i-17:0) + Water => PG(i-12:0/i-17:0) + Phosphate; catalysed by Phosphatidylglycerophosphatase and protein-tyrosine phosphatase 1 (PTPMT1)
7. PG(i-12:0/i-17:0) + CDP-DG(i-24:0/i-15:0) => Cytidine monophosphate + CL(i-12:0/i-17:0/i-24:0/i-15:0); catalysed by Cardiolipin synthase (CRLS1)

Linked pathways
Glycolysis via Dihydroxyacetone phosphate

References
PMID 16678169, PMID 21173190, PMID 22409430, PMID 18238778, PMID 16460752, PMID 24549054, PMID 7772607, PMID 14702039, PMID 17974005